One subsystem of SRR9206218.asm1 (Gibbons-Lab/2021_microbiome_course_data), a genome-scale metabolic model of an organism or community that the file does not name: 6 reactions and 4 genes.
The model file names no subsystems; reactions are grouped by the subsystem or pathway that their identifiers have in BiGG, VMH, KEGG or MetaCyc, so a group may be only a fragment of its pathway.

- Acetate + ATP => Acetyl adenylate + Diphosphate in the cytosol. Acetate CoA ligase AMP-forming, encoded by k141_414_22.
- Acetyl adenylate + Coenzyme A <=> Acetyl-CoA + AMP in the cytosol. Acetyl adenylate CoA ligase AMP-forming, encoded by k141_414_22.
- N-Acetyl-D-mannosamine + ATP => N-Acetyl-D-mannosamine 6-phosphate + ADP + H+ in the cytosol. N-acetyl-D-mannosamine kinase, encoded by k141_957_2.
- ATP + D-Gluconate => 6-Phospho-D-gluconate + ADP + H+ in the cytosol. Gluconokinase, no gene assigned.
- Alpha D-glucose <=> D-Glucose in the cytosol. Aldose 1-epimerase (EC 5.1.3.3), encoded by k141_685_31.
- ATP + D-Ribose => ADP + Alpha-D-Ribose 5-phosphate + H+ in the cytosol. Ribokinase reversible, encoded by k141_701_112.

Genes: k141_414_22, k141_957_2, k141_685_31, k141_701_112

Subsystem: Carbohydrate Metabolism